Cardiolipin Biosynthesis CL(i-13:0/a-15:0/a-17:0/a-13:0) (SMP0055641, PW056558)

Organism: Homo sapiens
Category: Disease

Summary:
Cardiolipin (CL) is an important component of the inner mitochondrial membrane where it constitutes about 20% of the total lipid composition. It is essential for the optimal function of numerous enzymes that are involved in mitochondrial energy metabolism. (Wikipedia) Cardiolipin biosynthesis occurs mainly in the mitochondria, but there also exists an alternative synthesis route for CDP-diacylglycerol that takes place in the endoplasmic reticulum. This second route may supplement this pathway. All membrane-localized enzymes are coloured dark green in the image. First, dihydroxyacetone phosphate (or glycerone phosphate) from glycolysis is used by the cytosolic enzyme glycerol-3-phosphate dehydrogenase [NAD(+)] to synthesize sn-glycerol 3-phosphate. Second, the mitochondrial outer membrane enzyme glycerol-3-phosphate acyltransferase esterifies an acyl-group to the sn-1 position of sn-glycerol 3-phosphate to form 1-acyl-sn-glycerol 3-phosphate (lysophosphatidic acid or LPA). Third, the enzyme 1-acyl-sn-glycerol-3-phosphate acyltransferase converts LPA into phosphatidic acid (PA or 1,2-diacyl-sn-glycerol 3-phosphate) by esterifying an acyl-group to the sn-2 position of the glycerol backbone. PA is then transferred to the inner mitochondrial membrane to continue cardiolipin synthesis. Fourth, magnesium-dependent phosphatidate cytidylyltransferase catalyzes the conversion of PA into CDP-diacylglycerol. Fifth, CDP-diacylglycerol--glycerol-3-phosphate 3-phosphatidyltransferase synthesizes phosphatidylglycerophosphate (PGP). Sixth, phosphatidylglycerophosphatase and protein-tyrosine phosphatase dephosphorylates PGP to form phosphatidylglycerol (PG). Last, cardiolipin synthase catalyzes the synthesis of cardiolipin by transferring a phosphatidyl group from a second CDP-diacylglycerol to PG. It requires a divalent metal cation cofactor. Newly synthesized cardiolipins undergo remodeling, a process carried out by the enzyme tafazzin. A mutated tafazzin gene disrupts this post-synthetic remodeling and causes Barth syndrome (BTHS), an X-linked human disease (PMID: 16973164). BTHS patients seem to lack acyl specificity and consequently, many potential cardiolipin species can exist (PMID: 16226238).

Steps:
1. NADH + Dihydroxyacetone phosphate + Hydrogen Ion => NAD + Glycerol 3-phosphate; catalyst: Glycerol-3-phosphate dehydrogenase [NAD(+)], cytoplasmic (GPD1)
2. Isotridecanoyl-CoA + Glycerol 3-phosphate => Coenzyme A + LPA(i-13:0/0:0); catalyst: Glycerol-3-phosphate acyltransferase 1, mitochondrial (GPAM)
3. LPA(i-13:0/0:0) + Anteisopentadecanoyl-CoA => Coenzyme A + PA(i-13:0/a-15:0); catalyst: 1-acyl-sn-glycerol-3-phosphate acyltransferase epsilon (AGPAT5)
4. Cytidine triphosphate + PA(i-13:0/a-15:0) => CDP-DG(i-13:0/a-15:0) + Pyrophosphate; catalyst: Phosphatidate cytidylyltransferase 2 (CDS2); EC 2.7.7.41
5. CDP-DG(i-13:0/a-15:0) + Glycerol 3-phosphate => PGP(i-13:0/a-15:0) + Cytidine monophosphate; catalyst: CDP-diacylglycerol--glycerol-3-phosphate 3-phosphatidyltransferase, mitochondrial (PGS1); EC 2.7.8.5
6. PGP(i-13:0/a-15:0) + Water => PG(i-13:0/a-15:0) + Phosphate; catalyst: Phosphatidylglycerophosphatase and protein-tyrosine phosphatase 1 (PTPMT1)
7. CDP-DG(a-17:0/a-13:0) + PG(i-13:0/a-15:0) => Cytidine monophosphate + CL(i-13:0/a-15:0/a-17:0/a-13:0); catalyst: Cardiolipin synthase (CRLS1)

Linked pathways:
Glycolysis via Dihydroxyacetone phosphate

Proteins:
Phosphatidate cytidylyltransferase 2 (CDS2, O95674); Cardiolipin synthase (CRLS1, Q9UJA2); CDP-diacylglycerol--glycerol-3-phosphate 3-phosphatidyltransferase, mitochondrial (PGS1, Q32NB8); Glycerol-3-phosphate acyltransferase 1, mitochondrial (GPAM, Q9HCL2); Glycerol-3-phosphate dehydrogenase [NAD(+)], cytoplasmic (GPD1, P21695); Phosphatidylglycerophosphatase and protein-tyrosine phosphatase 1 (PTPMT1, Q8WUK0); 1-acyl-sn-glycerol-3-phosphate acyltransferase epsilon (AGPAT5, Q9NUQ2)

Metabolites:
Anteisopentadecanoyl-CoA; CDP-DG(a-17:0/a-13:0); CDP-DG(i-13:0/a-15:0); CL(i-13:0/a-15:0/a-17:0/a-13:0); Coenzyme A; Cytidine monophosphate; Cytidine triphosphate; Dihydroxyacetone phosphate; Glycerol 3-phosphate; Hydrogen Ion; Isotridecanoyl-CoA; LPA(i-13:0/0:0); NAD; NADH; PA(i-13:0/a-15:0); PG(i-13:0/a-15:0); PGP(i-13:0/a-15:0); Phosphate; Pyrophosphate; Water

References:
PMID 16678169, PMID 21173190, PMID 22409430, PMID 18238778, PMID 16460752, PMID 24549054, PMID 7772607, PMID 14702039, PMID 17974005